Pathway: Carbon metabolism - Paenibacillus hebaui QZ-Y1
KEGG pathway pheb01200
Organism: Paenibacillus hebaui QZ-Y1
Genes are placed on KEGG's reference pathway by orthology. The organism may not use every step.
Only part of this genome's gene assignments is listed here.
Class: Pathway map

Pentose phosphate pathway, oxidative phase, glucose-6P => ribulose-5P (module M00006, partly present):
Step 1: beta-D-Glucose 6-phosphate => D-Glucono-1,5-lactone 6-phosphate. Reaction R02736 or R10907.
Step 2: D-Glucono-1,5-lactone 6-phosphate => 6-Phospho-D-gluconate. Reaction R02035.
Step 3: 6-Phospho-D-gluconate => D-Ribulose 5-phosphate. 6-Phospho-D-gluconate + NADP+ <=> D-Ribulose 5-phosphate + CO2 + NADPH + H+ (R01528, EC 1.1.1.44). Catalysed by 6-phosphogluconate dehydrogenase: gndA (ACR32F_18630), gndA (ACR32F_22365), gnd (ACR32F_27015). Alternatively: 6-Phospho-D-gluconate + NAD+ <=> D-Ribulose 5-phosphate + CO2 + NADH + H+ (R10221, EC 1.1.1.343). Catalysed by 6-phosphogluconate dehydrogenase: gndA, gnd.

Further reactions:
* Acetyl-CoA => Malonyl-CoA. ATP + Acetyl-CoA + HCO3- <=> ADP + Orthophosphate + Malonyl-CoA (R00742, EC 6.4.1.2). Catalysed by acetyl-CoA carboxylase, biotin carboxylase subunit: accC (ACR32F_21350).
* Fumarate <=> (S)-Malate. (S)-Malate <=> Fumarate + H2O (R01082, EC 4.2.1.2). Catalysed by fumarate hydratase, class II: fumC (ACR32F_17525).
* Succinate <=> Succinyl-CoA. ATP + Succinate + CoA <=> ADP + Orthophosphate + Succinyl-CoA (R00405, EC 6.2.1.5). Catalysed by succinyl-CoA synthetase alpha subunit: sucD (ACR32F_11475); succinyl-CoA synthetase beta subunit: sucC (ACR32F_11470).
* 3-Phospho-D-glyceroyl phosphate <=> D-Glyceraldehyde 3-phosphate. D-Glyceraldehyde 3-phosphate + Orthophosphate + NAD+ <=> 3-Phospho-D-glyceroyl phosphate + NADH + H+ (R01061, EC 1.2.1.12). Catalysed by glyceraldehyde 3-phosphate dehydrogenase (phosphorylating): gap (ACR32F_00935).
* D-Glyceraldehyde 3-phosphate <=> Glycerone phosphate (R01015, EC 5.3.1.1). Catalysed by triosephosphate isomerase (TIM): tpiA (ACR32F_00945).
* 2-Oxoglutarate <=> Isocitrate. Isocitrate + NADP+ <=> 2-Oxoglutarate + CO2 + NADPH + H+ (R00267, EC 1.1.1.42). Catalysed by isocitrate dehydrogenase: icd (ACR32F_09585).
* Phosphoenolpyruvate => Pyruvate. ATP + Pyruvate <=> ADP + Phosphoenolpyruvate (R00200, EC 2.7.1.40). Catalysed by pyruvate kinase: pyk (ACR32F_09560).
* Glycine => Ammonia. Glycine + Tetrahydrofolate + NAD+ <=> 5,10-Methylenetetrahydrofolate + Ammonia + CO2 + NADH + H+ (R01221, EC 1.4.1.27). Catalysed by dihydrolipoyl dehydrogenase: lpdA (ACR32F_18005).
* Acetate => Acetyl-CoA. ATP + Acetate + CoA <=> AMP + Diphosphate + Acetyl-CoA (R00235, EC 6.2.1.1). Catalysed by acetyl-CoA synthetase: acsA (ACR32F_22300).
* D-Ribulose 5-phosphate + Formaldehyde <=> D-arabino-Hex-3-ulose 6-phosphate (R05338, EC 4.1.2.43). Catalysed by 3-hexulose-6-phosphate synthase: hxlA (ACR32F_12730).
* Dihydrolipoylprotein => Lipoylprotein. Dihydrolipoylprotein + NAD+ <=> Lipoylprotein + NADH + H+ (R03815, EC 1.8.1.4). Catalysed by dihydrolipoyl dehydrogenase: lpdA.
* Pyruvate => Acetyl-CoA. Pyruvate + CoA + NAD+ <=> Acetyl-CoA + CO2 + NADH + H+ (R00209, EC 1.2.1.104). Catalysed by dihydrolipoyl dehydrogenase: lpdA.
* 2-Oxoglutarate => Succinyl-CoA. 2-Oxoglutarate + CoA + NAD+ <=> Succinyl-CoA + CO2 + NADH + H+ (R08549, EC 1.2.1.105). Catalysed by dihydrolipoyl dehydrogenase: lpdA.
